EMBL GEMs Enterococcus massiliensis AM1: Glycerophospholipid metabolism
Organism: Enterococcus massiliensis AM1
76 reactions and 10 genes.
The model file names no subsystems; reactions are grouped by the subsystem or pathway that their identifiers have in BiGG, VMH, KEGG or MetaCyc, so a group may be only a fragment of its pathway.

1. Acyl-(acyl carrier protein):phosphate acyltransferase (C12:0) (ACPPAT120)
   Dodecanoyl-ACP (n-C12:0ACP) + H+ + Phosphate => Acyl carrier protein + Dodecanoly-phosphate (n-C12:0)  (cytosol)
   Genes: WP_048603398.1

2. Acyl-phosphate:glycerol-3-phosphate acyltransferase (C12:0) (APG3PAT120)
   Dodecanoly-phosphate (n-C12:0) + Glycerol 3-phosphate => 1-dodecanoyl-sn-glycerol 3-phosphate + H+ + Phosphate  (cytosol)
   Genes: WP_048605037.1

3. 1-tetradecanoyl-sn-glycerol 3-phosphate O-acyltransferase (n-C12:0) (AGPAT120), EC 2.3.1.51
   1-dodecanoyl-sn-glycerol 3-phosphate + Dodecanoyl-ACP (n-C12:0ACP) => Acyl carrier protein + 1,2-didodecanoyl-sn-glycerol 3-phosphate  (cytosol)

4. CDP-diacylglycerol synthetase (n-C12:0) (DASYN120), EC 2.7.7.41
   CTP + H+ + 1,2-didodecanoyl-sn-glycerol 3-phosphate => CDP-1,2-didodecanoylglycerol + Diphosphate  (cytosol)
   Genes: WP_048604221.1

5. Phosphatidylserine syntase (n-C12:0) (PSSA120), EC 2.7.8.8
   CDP-1,2-didodecanoylglycerol + L-Serine => CMP + H+ + Phosphatidylserine (didodecanoyl, n-C12:0)  (cytosol)

6. Phosphatidylserine decarboxylase (n-C12:0) (PSD120), EC 4.1.1.65
   H+ + Phosphatidylserine (didodecanoyl, n-C12:0) => CO2 + Phosphatidylethanolamine (didodecanoyl, n-C12:0)  (cytosol)

7. Phosphatidate phosphatase (n-C12:0) (PAPA120)
   H2O + 1,2-didodecanoyl-sn-glycerol 3-phosphate => 1,2-Diacyl-sn-glycerol (didodecanoyl, n-C12:0) + Phosphate  (cytosol)

8. Diacylglycerol kinase (n-C12:0) (DAGK120)
   1,2-Diacyl-sn-glycerol (didodecanoyl, n-C12:0) + ATP => ADP + H+ + 1,2-didodecanoyl-sn-glycerol 3-phosphate  (cytosol)
   Genes: WP_048602960.1 or WP_048604949.1

9. Acyl-(acyl carrier protein):phosphate acyltransferase (C14:0) (ACPPAT140)
   H+ + Myristoyl-ACP (n-C14:0ACP) + Phosphate => Acyl carrier protein + Tetradecanoyl-phosphate (n-C14:0)  (cytosol)
   Genes: WP_048603398.1

10. Acyl-phosphate:glycerol-3-phosphate acyltransferase (C14:0) (APG3PAT140)
   Glycerol 3-phosphate + Tetradecanoyl-phosphate (n-C14:0) => 1-tetradecanoyl-sn-glycerol 3-phosphate + H+ + Phosphate  (cytosol)
   Genes: WP_048605037.1

11. 1-tetradecanoyl-sn-glycerol 3-phosphate O-acyltransferase (n-C14:0) (AGPAT140), EC 2.3.1.51
   1-tetradecanoyl-sn-glycerol 3-phosphate + Myristoyl-ACP (n-C14:0ACP) => Acyl carrier protein + 1,2-ditetradecanoyl-sn-glycerol 3-phosphate  (cytosol)

12. Phosphatidate phosphatase (n-C14:0) (PAPA140)
   H2O + 1,2-ditetradecanoyl-sn-glycerol 3-phosphate => 1,2-Diacyl-sn-glycerol (ditetradecanoyl, n-C14:0) + Phosphate  (cytosol)

13. Diacylglycerol kinase (n-C14:0) (DAGK140)
   1,2-Diacyl-sn-glycerol (ditetradecanoyl, n-C14:0) + ATP => ADP + H+ + 1,2-ditetradecanoyl-sn-glycerol 3-phosphate  (cytosol)
   Genes: WP_048602960.1 or WP_048604949.1

14. Acyl-(acyl carrier protein):phosphate acyltransferase (C14:1) (ACPPAT141)
   H+ + Phosphate + Cis-tetradec-7-enoyl-[acyl-carrier protein] (n-C14:1) => Acyl carrier protein + Tetradecanoyl-phosphate (n-C14:1)  (cytosol)
   Genes: WP_048603398.1

15. Acyl-phosphate:glycerol-3-phosphate acyltransferase (C14:1) (APG3PAT141)
   Glycerol 3-phosphate + Tetradecanoyl-phosphate (n-C14:1) => 1-tetradec-7-enoyl-sn-glycerol 3-phosphate + H+ + Phosphate  (cytosol)
   Genes: WP_048605037.1

16. 1-tetradec-7-enoyl-sn-glycerol 3-phosphate O-acyltransferase (n-C14:1) (AGPAT141), EC 2.3.1.51
   1-tetradec-7-enoyl-sn-glycerol 3-phosphate + Cis-tetradec-7-enoyl-[acyl-carrier protein] (n-C14:1) => Acyl carrier protein + 1,2-ditetradec-7-enoyl-sn-glycerol 3-phosphate  (cytosol)

17. Phosphatidate phosphatase (n-C14:1) (PAPA141)
   H2O + 1,2-ditetradec-7-enoyl-sn-glycerol 3-phosphate => 1,2-Diacyl-sn-glycerol (ditetradec-7-enoyl, n-C14:1) + Phosphate  (cytosol)

18. Diacylglycerol kinase (n-C14:1) (DAGK141)
   1,2-Diacyl-sn-glycerol (ditetradec-7-enoyl, n-C14:1) + ATP => ADP + H+ + 1,2-ditetradec-7-enoyl-sn-glycerol 3-phosphate  (cytosol)
   Genes: WP_048602960.1

19. Acyl-(acyl carrier protein):phosphate acyltransferase (C16:0) (ACPPAT160)
   H+ + Palmitoyl-ACP (n-C16:0ACP) + Phosphate => Acyl carrier protein + Hexadecanoyl-phosphate (n-C16:0)  (cytosol)
   Genes: WP_048603398.1

20. Acylphosphatase (C16:0) (APH160)
   H2O + Hexadecanoyl-phosphate (n-C16:0) => 2 H+ + Hexadecanoate (n-C16:0) + Phosphate  (cytosol)

21. 2-acyl-glycerophospho-ethanolamine acyltransferase (n-C16:0) (2AGPEAT160), EC 2.3.1.40
   2-Acyl-sn-glycero-3-phosphoethanolamine (n-C16:0) + ATP + Hexadecanoate (n-C16:0) => AMP + Phosphatidylethanolamine (dihexadecanoyl, n-C16:0) + Diphosphate  (cytosol)

22. Acyl-(acyl carrier protein):phosphate acyltransferase (C16:1) (ACPPAT161)
   H+ + Cis-hexadec-9-enoyl-[acyl-carrier protein] (n-C16:1) + Phosphate => Acyl carrier protein + Hexadecanoyl-phosphate (n-C16:1)  (cytosol)
   Genes: WP_048603398.1

23. Acyl-phosphate:glycerol-3-phosphate acyltransferase (C16:1) (APG3PAT161)
   Glycerol 3-phosphate + Hexadecanoyl-phosphate (n-C16:1) => 1-hexadec-9-enoyl-sn-glycerol 3-phosphate + H+ + Phosphate  (cytosol)
   Genes: WP_048605037.1

24. 1-hexadec-7-enoyl-sn-glycerol 3-phosphate O-acyltransferase (n-C16:1) (AGPAT161), EC 2.3.1.51
   1-hexadec-9-enoyl-sn-glycerol 3-phosphate + Cis-hexadec-9-enoyl-[acyl-carrier protein] (n-C16:1) => Acyl carrier protein + 1,2-dihexadec-9-enoyl-sn-glycerol 3-phosphate  (cytosol)

25. CDP-diacylglycerol synthetase (n-C16:1) (DASYN161), EC 2.7.7.41
   CTP + H+ + 1,2-dihexadec-9-enoyl-sn-glycerol 3-phosphate => CDP-1,2-dihexadec-9-enoylglycerol + Diphosphate  (cytosol)
   Genes: WP_048604221.1

26. Phosphatidylserine syntase (n-C16:1) (PSSA161), EC 2.7.8.8
   CDP-1,2-dihexadec-9-enoylglycerol + L-Serine => CMP + H+ + Phosphatidylserine (dihexadec-9-enoyl, n-C16:1)  (cytosol)

27. Phosphatidylserine decarboxylase (n-C16:1) (PSD161), EC 4.1.1.65
   H+ + Phosphatidylserine (dihexadec-9-enoyl, n-C16:1) => CO2 + Phosphatidylethanolamine (dihexadec-9enoyl, n-C16:1)  (cytosol)

28. Acyl-(acyl carrier protein):phosphate acyltransferase (C18:0) (ACPPAT180)
   H+ + Octadecanoyl-ACP (n-C18:0ACP) + Phosphate => Acyl carrier protein + Octadecanoyl-phosphate (n-C18:0)  (cytosol)
   Genes: WP_048603398.1

29. Acyl-phosphate:glycerol-3-phosphate acyltransferase (C18:0) (APG3PAT180)
   Glycerol 3-phosphate + Octadecanoyl-phosphate (n-C18:0) => 1-octadecanoyl-sn-glycerol 3-phosphate + H+ + Phosphate  (cytosol)
   Genes: WP_048605037.1

30. 1-octadecanoyl-sn-glycerol 3-phosphate O-acyltransferase (n-C18:0) (AGPAT180), EC 2.3.1.51
   1-octadecanoyl-sn-glycerol 3-phosphate + Octadecanoyl-ACP (n-C18:0ACP) => Acyl carrier protein + 1,2-dioctadecanoyl-sn-glycerol 3-phosphate  (cytosol)

31. CDP-diacylglycerol synthetase (n-C18:0) (DASYN180), EC 2.7.7.41
   CTP + H+ + 1,2-dioctadecanoyl-sn-glycerol 3-phosphate => CDP-1,2-dioctadecanoylglycerol + Diphosphate  (cytosol)
   Genes: WP_048604221.1

32. Phosphatidylserine syntase (n-C18:0) (PSSA180), EC 2.7.8.8
   CDP-1,2-dioctadecanoylglycerol + L-Serine => CMP + H+ + Phosphatidylserine (dioctadecanoyl, n-C18:0)  (cytosol)

33. Phosphatidylserine decarboxylase (n-C18:0) (PSD180), EC 4.1.1.65
   H+ + Phosphatidylserine (dioctadecanoyl, n-C18:0) => CO2 + Phosphatidylethanolamine (dioctadecanoyl, n-C18:0)  (cytosol)

34. Acyl-(acyl carrier protein):phosphate acyltransferase (C18:1) (ACPPAT181)
   H+ + Cis-octadec-11-enoyl-[acyl-carrier protein] (n-C18:1) + Phosphate => Acyl carrier protein + Octadecanoyl-phosphate (n-C18:1)  (cytosol)
   Genes: WP_048603398.1

35. Acyl-phosphate:glycerol-3-phosphate acyltransferase (C18:1) (APG3PAT181)
   Glycerol 3-phosphate + Octadecanoyl-phosphate (n-C18:1) => 1-octadec-11-enoyl-sn-glycerol 3-phosphate + H+ + Phosphate  (cytosol)
   Genes: WP_048605037.1

36. 1-octadec-7-enoyl-sn-glycerol 3-phosphate O-acyltransferase (n-C18:1) (AGPAT181), EC 2.3.1.51
   1-octadec-11-enoyl-sn-glycerol 3-phosphate + Cis-octadec-11-enoyl-[acyl-carrier protein] (n-C18:1) => Acyl carrier protein + 1,2-dioctadec-11-enoyl-sn-glycerol 3-phosphate  (cytosol)

37. Phosphatidate phosphatase (n-C18:1) (PAPA181)
   H2O + 1,2-dioctadec-11-enoyl-sn-glycerol 3-phosphate => 1,2-Diacyl-sn-glycerol (dioctadec-11-enoyl, n-C18:1) + Phosphate  (cytosol)

38. Diacylglycerol kinase (n-C18:1) (DAGK181)
   1,2-Diacyl-sn-glycerol (dioctadec-11-enoyl, n-C18:1) + ATP => ADP + H+ + 1,2-dioctadec-11-enoyl-sn-glycerol 3-phosphate  (cytosol)
   Genes: WP_048602960.1 or WP_048604949.1

39. Aldose reductase (acetol) (ALR4x)
   Acetol + H+ + NADH => (R)-Propane-1,2-diol + NAD+  (cytosol)
   Genes: WP_048604320.1

40. Diacylglycerol kinase (n-C16:0) (DAGK160), EC 2.7.1.107
   1,2-Diacyl-sn-glycerol (dihexadecanoyl, n-C16:0) + ATP => ADP + H+ + 1,2-dihexadecanoyl-sn-glycerol 3-phosphate  (cytosol)
   Genes: WP_048602960.1 or WP_048604949.1

41. CDP-diacylglycerol synthetase (n-C16:0) (DASYN160), EC 2.7.7.41
   CTP + H+ + 1,2-dihexadecanoyl-sn-glycerol 3-phosphate => CDP-1,2-dihexadecanoylglycerol + Diphosphate  (cytosol)
   Genes: WP_048604221.1

42. CDPPT160
   CDP-1,2-dihexadecanoylglycerol + Myo-Inositol => CMP + H+ + Phosphatidyl 1D myo inositol  (cytosol)

43. Diacylglycerol kinase (n-C16:1) (DAGK161)
   1,2-Diacyl-sn-glycerol (dihexadec-9-enoyl, n-C16:1) + ATP => ADP + H+ + 1,2-dihexadec-9-enoyl-sn-glycerol 3-phosphate  (cytosol)
   Genes: WP_048602960.1 or WP_048604949.1

44. Diacylglycerol kinase (n-C18:0) (DAGK180)
   1,2-Diacyl-sn-glycerol (dioctadecanoyl, n-C18:0) + ATP => ADP + H+ + 1,2-dioctadecanoyl-sn-glycerol 3-phosphate  (cytosol)
   Genes: WP_048602960.1 or WP_048604949.1

45. Lysophospholipase L2 (2-acylglycerophosphotidate, n-C12:0) (LPLIPAL2A120), EC 3.1.1.5
   2-dodecanoyl-sn-glycerol 3-phosphate + H2O => Dodecanoate (n-C12:0) + Glycerol 3-phosphate + 2 H+  (cytosol)
   Genes: WP_048603930.1

46. Glycerol-3-phosphate acyltransferase (C12:0) (G3PAT120), EC 2.3.1.15
   Dodecanoyl-ACP (n-C12:0ACP) + Glycerol 3-phosphate => 1-dodecanoyl-sn-glycerol 3-phosphate + Acyl carrier protein  (cytosol)
   Genes: WP_048603398.1

47. Glycerol-3-phosphate acyltransferase (C14:0) (G3PAT140), EC 2.3.1.15
   Glycerol 3-phosphate + Myristoyl-ACP (n-C14:0ACP) => 1-tetradecanoyl-sn-glycerol 3-phosphate + Acyl carrier protein  (cytosol)
   Genes: WP_048603398.1

48. Glycerol-3-phosphate acyltransferase (C16:1) (G3PAT161), EC 2.3.1.15
   Glycerol 3-phosphate + Cis-hexadec-9-enoyl-[acyl-carrier protein] (n-C16:1) => 1-hexadec-9-enoyl-sn-glycerol 3-phosphate + Acyl carrier protein  (cytosol)
   Genes: WP_048603398.1 or WP_048605037.1

49. Glycerol-3-phosphate acyltransferase (C18:0) (G3PAT180), EC 2.3.1.15
   Glycerol 3-phosphate + Octadecanoyl-ACP (n-C18:0ACP) => 1-octadecanoyl-sn-glycerol 3-phosphate + Acyl carrier protein  (cytosol)
   Genes: WP_048603398.1 or WP_048605037.1

50. Glycerol-3-phosphate acyltransferase (C18:1) (G3PAT181), EC 2.3.1.15
   Glycerol 3-phosphate + Cis-octadec-11-enoyl-[acyl-carrier protein] (n-C18:1) => 1-octadec-11-enoyl-sn-glycerol 3-phosphate + Acyl carrier protein  (cytosol)
   Genes: WP_048603398.1 or WP_048605037.1

51. Glycerol-3-phosphate dehydrogenase (NAD) (G3PD1), EC 1.1.1.94
   Glycerol 3-phosphate + NAD+ <=> Dihydroxyacetone phosphate + H+ + NADH  (cytosol)
   Genes: WP_048604924.1

52. Lysophospholipase L2 (2-acylglycerophosphotidate, n-C14:0) (LPLIPAL2A140), EC 3.1.1.5
   2-tetradecanoyl-sn-glycerol 3-phosphate + H2O => Glycerol 3-phosphate + 2 H+ + Tetradecanoate (n-C14:0)  (cytosol)
   Genes: WP_048603930.1

53. 2-acyl-glycerophospho-ethanolamine acyltransferase (n-C14:0) (2AGPEAT140)
   2-Acyl-sn-glycero-3-phosphoethanolamine (n-C14:0) + ATP + Tetradecanoate (n-C14:0) => AMP + Phosphatidylethanolamine (ditetradecanoyl, n-C14:0) + Diphosphate  (cytosol)

54. Lysophospholipase L2 (2-acylglycerophosphotidate, n-C14:1) (LPLIPAL2A141), EC 3.1.1.5
   2-tetradec-7-enoyl-sn-glycerol 3-phosphate + H2O => Glycerol 3-phosphate + 2 H+ + Tetradecenoate (n-C14:1)  (cytosol)
   Genes: WP_048603930.1

55. Lysophospholipase L2 (2-acylglycerophosphotidate, n-C16:1) (LPLIPAL2A161)
   2-hexadec-9-enoyl-sn-glycerol 3-phosphate + H2O => Glycerol 3-phosphate + 2 H+ + Hexadecenoate (n-C16:1)  (cytosol)
   Genes: WP_048603930.1

56. Lysophospholipase L2 (2-acylglycerophosphotidate, n-C18:0) (LPLIPAL2A180), EC 3.1.1.5
   2-octadecanoyl-sn-glycerol 3-phosphate + H2O => Glycerol 3-phosphate + 2 H+ + Octadecanoate (n-C18:0)  (cytosol)
   Genes: WP_048603930.1

57. Lysophospholipase L2 (2-acylglycerophosphotidate, n-C18:1) (LPLIPAL2A181)
   2-octadec-11-enoyl-sn-glycerol 3-phosphate + H2O => Glycerol 3-phosphate + 2 H+ + Octadecenoate (n-C18:1)  (cytosol)
   Genes: WP_048603930.1

58. 2-acyl-glycerophospho-ethanolamine acyltransferase (n-C18:1) (2AGPEAT181)
   2-Acyl-sn-glycero-3-phosphoethanolamine (n-C18:1) + ATP + Octadecenoate (n-C18:1) => AMP + Phosphatidylethanolamine (dioctadec-11-enoyl, n-C18:1) + Diphosphate  (cytosol)

59. Lysophospholipase L2 (2-acylglycerophosphoethanolamine, n-C12:0) (LPLIPAL2E120)
   2-Acyl-sn-glycero-3-phosphoethanolamine (n-C12:0) + H2O => Dodecanoate (n-C12:0) + Sn-Glycero-3-phosphoethanolamine + H+  (cytosol)
   Genes: WP_048603930.1

60. Glycerophosphodiester phosphodiesterase (Glycerophosphoethanolamine) (GPDDA2), EC 3.1.4.46
   Sn-Glycero-3-phosphoethanolamine + H2O => Ethanolamine + Glycerol 3-phosphate + H+  (cytosol)
   Genes: WP_048604154.1 or WP_048604696.1

61. Lysophospholipase L2 (2-acylglycerophosphoethanolamine, n-C16:1) (LPLIPAL2E161)
   2-Acyl-sn-glycero-3-phosphoethanolamine (n-C16:1) + H2O => Sn-Glycero-3-phosphoethanolamine + H+ + Hexadecenoate (n-C16:1)  (cytosol)
   Genes: WP_048603930.1

62. Lysophospholipase L2 (2-acylglycerophosphoethanolamine, n-C18:0) (LPLIPAL2E180), EC 3.1.1.5
   2-Acyl-sn-glycero-3-phosphoethanolamine (n-C18:0) + H2O => Sn-Glycero-3-phosphoethanolamine + H+ + Octadecanoate (n-C18:0)  (cytosol)
   Genes: WP_048603930.1

63. Phosphatidate phosphatase (periplasmic, n-C16:1) (PAPA161pp)
   H2O + 1,2-dihexadec-9-enoyl-sn-glycerol 3-phosphate => 1,2-Diacyl-sn-glycerol (dihexadec-9-enoyl, n-C16:1) + Phosphate  (periplasm)

64. Phosphatidate phosphatase (periplasmic, n-C18:0) (PAPA180pp)
   H2O + 1,2-dioctadecanoyl-sn-glycerol 3-phosphate => 1,2-Diacyl-sn-glycerol (dioctadecanoyl, n-C18:0) + Phosphate  (periplasm)

65. Phospholipase A1 (phosphatidate, n-C12:0) (periplasm) (PLIPA1A120pp), EC 3.1.1.32
   H2O + 1,2-didodecanoyl-sn-glycerol 3-phosphate => 2-dodecanoyl-sn-glycerol 3-phosphate + Dodecanoate (n-C12:0)  (periplasm)

66. Phospholipase A1 (phosphatidate, n-C14:0) (periplasm) (PLIPA1A140pp), EC 3.1.1.32
   H2O + 1,2-ditetradecanoyl-sn-glycerol 3-phosphate => 2-tetradecanoyl-sn-glycerol 3-phosphate + Tetradecanoate (n-C14:0)  (periplasm)

67. Phospholipase A1 (phosphatidate, n-C14:1) (periplasm) (PLIPA1A141pp), EC 3.1.1.32
   H2O + 1,2-ditetradec-7-enoyl-sn-glycerol 3-phosphate => 2-tetradec-7-enoyl-sn-glycerol 3-phosphate + Tetradecenoate (n-C14:1)  (periplasm)

68. Phospholipase A1 (phosphatidate, n-C16:1) (periplasm) (PLIPA1A161pp)
   H2O + 1,2-dihexadec-9-enoyl-sn-glycerol 3-phosphate => 2-hexadec-9-enoyl-sn-glycerol 3-phosphate + Hexadecenoate (n-C16:1)  (periplasm)

69. Phospholipase A1 (phosphatidate, n-C18:0) (periplasm) (PLIPA1A180pp), EC 3.1.1.32
   H2O + 1,2-dioctadecanoyl-sn-glycerol 3-phosphate => 2-octadecanoyl-sn-glycerol 3-phosphate + Octadecanoate (n-C18:0)  (periplasm)

70. Phospholipase A1 (phosphatidate, n-C18:1) (periplasm) (PLIPA1A181pp)
   H2O + 1,2-dioctadec-11-enoyl-sn-glycerol 3-phosphate => 2-octadec-11-enoyl-sn-glycerol 3-phosphate + Octadecenoate (n-C18:1)  (periplasm)

71. Phospholipase A1 (phosphatidylethanolamine, n-C12:0) (periplasm) (PLIPA1E120pp)
   H2O + Phosphatidylethanolamine (didodecanoyl, n-C12:0) => 2-Acyl-sn-glycero-3-phosphoethanolamine (n-C12:0) + Dodecanoate (n-C12:0) + H+  (periplasm)

72. Phospholipase A1 (phosphatidylethanolamine, n-C14:0) (periplasm) (PLIPA1E140pp)
   H2O + Phosphatidylethanolamine (ditetradecanoyl, n-C14:0) => 2-Acyl-sn-glycero-3-phosphoethanolamine (n-C14:0) + H+ + Tetradecanoate (n-C14:0)  (periplasm)

73. Phospholipase A1 (phosphatidylethanolamine, n-C16:0) (periplasm) (PLIPA1E160pp), EC 3.1.1.32
   H2O + Phosphatidylethanolamine (dihexadecanoyl, n-C16:0) => 2-Acyl-sn-glycero-3-phosphoethanolamine (n-C16:0) + H+ + Hexadecanoate (n-C16:0)  (periplasm)

74. Phospholipase A1 (phosphatidylethanolamine, n-C16:1) (periplasm) (PLIPA1E161pp)
   H2O + Phosphatidylethanolamine (dihexadec-9enoyl, n-C16:1) => 2-Acyl-sn-glycero-3-phosphoethanolamine (n-C16:1) + H+ + Hexadecenoate (n-C16:1)  (periplasm)

75. Phospholipase A1 (phosphatidylethanolamine, n-C18:0) (periplasm) (PLIPA1E180pp), EC 3.1.1.32
   H2O + Phosphatidylethanolamine (dioctadecanoyl, n-C18:0) => 2-Acyl-sn-glycero-3-phosphoethanolamine (n-C18:0) + H+ + Octadecanoate (n-C18:0)  (periplasm)

76. Phospholipase A1 (phosphatidylethanolamine, n-C18:1) (periplasm) (PLIPA1E181pp)
   H2O + Phosphatidylethanolamine (dioctadec-11-enoyl, n-C18:1) => 2-Acyl-sn-glycero-3-phosphoethanolamine (n-C18:1) + H+ + Octadecenoate (n-C18:1)  (periplasm)